Pathway: Metabolic pathways - Tripterygium wilfordii (thunder duke vine) (part 9 of 10)
KEGG pathway twl01100
Organism: Tripterygium wilfordii (thunder duke vine) (Eukaryotes > Plants > Eudicots > Bittersweet family)
Derived from the reference map by orthology, which does not show that the pathway is active here.

Further reactions:
* S-Formylglutathione <=> Formate. S-Formylglutathione + H2O <=> Formate + Glutathione (R00527, EC 3.1.2.12). Catalysed by S-formylglutathione hydrolase: 119998180.
* (GlcNAc)2 (Man)5 (Asn)1 <=> (GlcNAc)3 (Man)5 (Asn)1. UDP-N-acetyl-D-glucosamine + G00012 <=> UDP + G00013 (R05983, EC 2.4.1.101). Catalysed by alpha-1,3-mannosyl-glycoprotein beta-1,2-N-acetylglucosaminyltransferase: 119991048.
* D-Galacturonate <=> 1-Phospho-alpha-D-galacturonate. ATP + D-Galacturonate <=> ADP + 1-Phospho-alpha-D-galacturonate (R01980, EC 2.7.1.44). Catalysed by galacturonokinase: 119995990.
* Molybdoenzyme molybdenum cofactor <=> Thio-molybdenum cofactor. Molybdoenzyme molybdenum cofactor + L-Cysteine + Reduced acceptor + H+ <=> Thio-molybdenum cofactor + L-Alanine + H2O + Acceptor (R11583, EC 2.8.1.9). Catalysed by molybdenum cofactor sulfurtransferase: 119985636.
* Dopamine <=> 3,4-Dihydroxyphenylacetaldehyde. Dopamine + H2O + Oxygen <=> 3,4-Dihydroxyphenylacetaldehyde + Ammonia + Hydrogen peroxide (R04300, EC 1.4.3.21). Catalysed by primary-amine oxidase: 119981033, 119985177, 119987324, 120000045, 120000913, 120004509, 120015214, 120015215, 120015727.
* gamma-L-Glutamyl-L-cysteine <=> 5-Oxoproline + L-Cysteine (R02743, EC 4.3.2.9). Catalysed by gamma-glutamylcyclotransferase, plant: 119996263, 120006465, 120010594.
* 5-Oxoproline <=> L-Glutamate. ATP + 5-Oxoproline + 2 H2O <=> ADP + Orthophosphate + L-Glutamate (R00251, EC 3.5.2.9). Catalysed by 5-oxoprolinase (ATP-hydrolysing): 120010780.
* Propanoate <=> Propanoyl-CoA. ATP + Propanoate + CoA <=> AMP + Diphosphate + Propanoyl-CoA (R00925, EC 6.2.1.1). Catalysed by acetyl-CoA synthetase: 119993640.
* D-Tagatose 6-phosphate <=> D-Tagatose 1,6-bisphosphate. D-Tagatose 6-phosphate + ATP <=> D-Tagatose 1,6-bisphosphate + ADP (R03236, EC 2.7.1.11). Catalysed by 6-phosphofructokinase 1: 119985792, 119995366, 119996636, 119997394, 120005564, 120007057, 120012760.
* D-Tagatose 6-phosphate <=> D-Tagatose 1,6-bisphosphate. CTP + D-Tagatose 6-phosphate <=> CDP + D-Tagatose 1,6-bisphosphate (R03237, EC 2.7.1.11). Catalysed by 6-phosphofructokinase 1: 119985792, 119995366, 119996636, 119997394, 120005564, 120007057, 120012760.
* D-Tagatose 6-phosphate <=> D-Tagatose 1,6-bisphosphate. UTP + D-Tagatose 6-phosphate <=> UDP + D-Tagatose 1,6-bisphosphate (R03238, EC 2.7.1.11). Catalysed by 6-phosphofructokinase 1: 119985792, 119995366, 119996636, 119997394, 120005564, 120007057, 120012760.
* D-Tagatose 6-phosphate <=> D-Tagatose 1,6-bisphosphate. ITP + D-Tagatose 6-phosphate <=> IDP + D-Tagatose 1,6-bisphosphate (R03239, EC 2.7.1.11). Catalysed by 6-phosphofructokinase 1: 119985792, 119995366, 119996636, 119997394, 120005564, 120007057, 120012760.
* 1D-myo-Inositol 1,4-bisphosphate <=> myo-Inositol 4-phosphate. 1D-myo-Inositol 1,4-bisphosphate + H2O <=> myo-Inositol 4-phosphate + Orthophosphate (R03393, EC 3.1.3.57). Catalysed by 3'(2'), 5'-bisphosphate nucleotidase / inositol polyphosphate 1-phosphatase: 120002309.
* myo-Inositol 4-phosphate <=> myo-Inositol. myo-Inositol 4-phosphate + H2O <=> myo-Inositol + Orthophosphate (R01186, EC 3.1.3.25). Catalysed by myo-inositol-1(or 4)-monophosphatase: 120006590; inositol-phosphate phosphatase / L-galactose 1-phosphate phosphatase: 119988414, 120005194, 120005195; inositol-phosphate phosphatase / L-galactose 1-phosphate phosphatase / histidinol-phosphatase: 119990867, 119997809.
* 1D-myo-Inositol 1,3,4,5-tetrakisphosphate <=> 1D-myo-Inositol 1,3,4-trisphosphate. ATP + 1D-myo-Inositol 1,3,4-trisphosphate <=> ADP + 1D-myo-Inositol 1,3,4,5-tetrakisphosphate (R03428, EC 2.7.1.159). Catalysed by inositol-1,3,4-trisphosphate 5/6-kinase / inositol-tetrakisphosphate 1-kinase: 120010882; inositol-1,3,4-trisphosphate 5/6-kinase: 119980366.
* 1D-myo-Inositol 3-phosphate <=> myo-Inositol. ATP + myo-Inositol <=> ADP + 1D-myo-Inositol 3-phosphate (R07279, EC 2.7.1.64). Catalysed by 1D-myo-inositol 3-kinase: 120014011.
* Agmatine <=> N-Carbamoylputrescine. Agmatine + H2O <=> N-Carbamoylputrescine + Ammonia (R01416, EC 3.5.3.12). Catalysed by agmatine deiminase: 119987535.
* 4-Aminobutyraldehyde <=> 4-Aminobutanoate. 4-Aminobutyraldehyde + NADP+ + H2O <=> 4-Aminobutanoate + NADPH + H+ (R01986, EC 1.2.1.3). Catalysed by aldehyde dehydrogenase (NAD+): 119994633, 119997415, 119999292, 120001825, 120015868, 120016818, 120017045, 120017105; aldehyde dehydrogenase family 7 member A1: 119984486.
* 4-Aminobutyraldehyde <=> 4-Aminobutanoate. 4-Aminobutyraldehyde + NAD+ + H2O <=> 4-Aminobutanoate + NADH + H+ (R02549, EC 1.2.1.3). Catalysed by aldehyde dehydrogenase (NAD+): 119994633, 119997415, 119999292, 120001825, 120015868, 120016818, 120017045, 120017105; aldehyde dehydrogenase family 7 member A1: 119984486.
* N-Methylputrescine <=> 1-Methylpyrrolinium. N-Methylputrescine + Oxygen + H+ <=> 1-Methylpyrrolinium + Hydrogen peroxide + Ammonia (R04027, EC 1.4.3.21). Catalysed by primary-amine oxidase: 119981033, 119985177, 119987324, 120000045, 120000913, 120004509, 120015214, 120015215, 120015727.
* Spermidine <=> 1,3-Diaminopropane + 4-Aminobutyraldehyde. Spermidine + Oxygen + H2O <=> 1,3-Diaminopropane + 4-Aminobutyraldehyde + Hydrogen peroxide (R01914, EC 1.5.3.14). Catalysed by polyamine oxidase: 120015306, 120016135, 120016136.
* Spermidine <=> Putrescine. Spermidine + Oxygen + H2O <=> Putrescine + 3-Aminopropanal + Hydrogen peroxide (R09077, EC 1.5.3.17). Catalysed by polyamine oxidase: 119984189, 119994994, 120003801, 120013808.
* 3,4-Dihydroxymandelaldehyde <=> 3,4-Dihydroxyphenylethyleneglycol. 3,4-Dihydroxyphenylethyleneglycol + NAD+ <=> 3,4-Dihydroxymandelaldehyde + NADH + H+ (R04880, EC 1.1.1.1). Catalysed by alcohol dehydrogenase: 119981462, 119981464, 119999872; S-(hydroxymethyl)glutathione dehydrogenase / alcohol dehydrogenase: 119999615, 120006873, 120009086, 120009088, 120009089, 120009090, 120009091, 120009893, 120010359; alcohol dehydrogenase class-P: 119993423, 120012305, 120012434.
* L-Glutamate 5-semialdehyde <=> L-Glutamate. L-Glutamate 5-semialdehyde + NAD+ + H2O <=> L-Glutamate + NADH + H+ (R00245, EC 1.2.1.88). Catalysed by 1-pyrroline-5-carboxylate dehydrogenase: 119980354.
* 3'-Phosphoadenylyl sulfate <=> Adenylyl sulfate. 3'-Phosphoadenylyl sulfate + H2O <=> Adenylyl sulfate + Orthophosphate (R00508, EC 3.1.3.7). Catalysed by 3'(2'), 5'-bisphosphate nucleotidase: 119985007, 119988376, 119989829, 120005479; 3'(2'), 5'-bisphosphate nucleotidase / inositol polyphosphate 1-phosphatase: 120002309.
* alpha-D-Galactose 1-phosphate <=> UDP-alpha-D-galactose. UTP + alpha-D-Galactose 1-phosphate <=> Diphosphate + UDP-alpha-D-galactose (R00502, EC 2.7.7.64). Catalysed by UDP-sugar pyrophosphorylase: 119996987.
* UDP-L-arabinose <=> UDP-L-arabinofuranose (R09009, EC 5.4.99.30). Catalysed by reversibly glycosylated polypeptide / UDP-arabinopyranose mutase: 119980979, 119982674, 119984612, 119993355, 119995878.
* UDP-D-galacturonate <=> Pectin. n UDP-D-galacturonate <=> n UDP + Pectin (R05191, EC 2.4.1.43). Catalysed by alpha-1,4-galacturonosyltransferase: 119987103, 119990690, 120000303, 120000397, 120006239, 120007685, 120008123, 120011299, 120013167, 120017240.
* Lactose <=> alpha-D-Glucose + D-Galactose. Lactose + H2O <=> alpha-D-Glucose + D-Galactose (R01678, EC 3.2.1.108, 3.2.1.23). Catalysed by beta-galactosidase: 119988911; lactase-phlorizin hydrolase: 119987970; beta-galactosidase: 120013285.
* alpha-D-Galactosyl-(1->3)-1D-myo-inositol <=> Raffinose. alpha-D-Galactosyl-(1->3)-1D-myo-inositol + Sucrose <=> myo-Inositol + Raffinose (R02411, EC 2.4.1.82). Catalysed by raffinose synthase: 119986322, 120006195.
* Raffinose <=> Sucrose. Raffinose + H2O <=> D-Galactose + Sucrose (R01103, EC 3.2.1.22). Catalysed by alpha-galactosidase: 119985404, 120012523.
* Raffinose <=> Melibiose. Raffinose + H2O <=> Melibiose + D-Fructose (R02410, EC 3.2.1.26). Catalysed by beta-fructofuranosidase: 119980804, 119985088, 119986486.
* Melibiose <=> D-Glucose. Melibiose + H2O <=> D-Galactose + D-Glucose (R01101, EC 3.2.1.22). Catalysed by alpha-galactosidase: 119985404, 120012523.
* Stachyose <=> D-Gal alpha 1->6D-Gal alpha 1->6D-Glucose. Stachyose + H2O <=> D-Gal alpha 1->6D-Gal alpha 1->6D-Glucose + D-Fructose (R03635, EC 3.2.1.26). Catalysed by beta-fructofuranosidase: 119980804, 119985088, 119986486.
* D-Gal alpha 1->6D-Gal alpha 1->6D-Glucose <=> D-Galactose. D-Gal alpha 1->6D-Gal alpha 1->6D-Glucose + H2O <=> D-Galactose + Melibiose (R05549, EC 3.2.1.22). Catalysed by alpha-galactosidase: 119985404, 120012523.
* Raffinose <=> Stachyose. Stachyose + H2O <=> Raffinose + D-Galactose (R03634, EC 3.2.1.22). Catalysed by alpha-galactosidase: 119985404, 120012523.
* 1-Alkyl-2-acylglycerol <=> 1-Alkyl-2-acylglycerophosphoethanolamine. CDP-ethanolamine + 1-Alkyl-2-acylglycerol <=> CMP + 1-Alkyl-2-acylglycerophosphoethanolamine (R06364, EC 2.7.8.1). Catalysed by ethanolaminephosphotransferase: 120002429, 120012521.
* sn-Glycerol 3-phosphate <=> Glycerol. sn-Glycerol 3-phosphate + H2O <=> Glycerol + Orthophosphate (R00841, EC 3.1.3.21). Catalysed by (DL)-glycerol-3-phosphatase: 119992397.
* sn-Glycerol 3-phosphate <=> Glycerone phosphate. sn-Glycerol 3-phosphate + NAD+ <=> Glycerone phosphate + NADH + H+ (R00842, EC 1.1.1.8). Catalysed by glycerol-3-phosphate dehydrogenase (NAD+): 120000423, 120013821.
* sn-Glycerol 3-phosphate <=> Glycerol. ATP + Glycerol <=> ADP + sn-Glycerol 3-phosphate (R00847, EC 2.7.1.30). Catalysed by glycerol kinase: 120011258.
* 2-Acetyl-1-alkyl-sn-glycero-3-phosphocholine <=> 1-Organyl-2-lyso-sn-glycero-3-phosphocholine. Acetyl-CoA + 1-Organyl-2-lyso-sn-glycero-3-phosphocholine <=> CoA + 2-Acetyl-1-alkyl-sn-glycero-3-phosphocholine (R03437, EC 2.3.1.67). Catalysed by lysophosphatidylcholine acyltransferase / lyso-PAF acetyltransferase: 119999801; lysophospholipid acyltransferase: 120015911.
* 1-Organyl-2-lyso-sn-glycero-3-phosphocholine <=> 1-Radyl-2-acyl-sn-glycero-3-phosphocholine. Acyl-CoA + 1-Organyl-2-lyso-sn-glycero-3-phosphocholine <=> CoA + 1-Radyl-2-acyl-sn-glycero-3-phosphocholine (R03438, EC 2.3.1.23). Catalysed by lysophosphatidylcholine acyltransferase / lyso-PAF acetyltransferase: 119999801.
* 1-Organyl-2-lyso-sn-glycero-3-phosphocholine <=> 1-Radyl-2-acyl-sn-glycero-3-phosphocholine. 1-Radyl-2-acyl-sn-glycero-3-phosphocholine + H2O <=> 1-Organyl-2-lyso-sn-glycero-3-phosphocholine + Carboxylate (R07387, EC 3.1.1.4). Catalysed by secretory phospholipase A2: 120006318; TAG lipase / steryl ester hydrolase / phospholipase A2 / LPA acyltransferase: 119995164, 119998351.
* 1,2-Diacyl-sn-glycerol <=> Phosphatidate. ATP + 1,2-Diacyl-sn-glycerol <=> ADP + Phosphatidate (R02240, EC 2.7.1.107). Catalysed by diacylglycerol kinase (ATP): 119981044, 119989608, 119996172, 120000007, 120013125.
* 1,2-Diacyl-3-beta-D-galactosyl-sn-glycerol <=> 1,2-Diacyl-sn-glycerol. UDP-alpha-D-galactose + 1,2-Diacyl-sn-glycerol <=> UDP + 1,2-Diacyl-3-beta-D-galactosyl-sn-glycerol (R02691, EC 2.4.1.46). Catalysed by 1,2-diacylglycerol 3-beta-galactosyltransferase: 119993637.
* 1,2-Diacyl-sn-glycerol <=> Triacylglycerol. Phospholipid + 1,2-Diacyl-sn-glycerol <=> Lysophospholipid + Triacylglycerol (R05333, EC 2.3.1.158). Catalysed by phospholipid:diacylglycerol acyltransferase: 119993493.
* 1,2-Diacyl-3-beta-D-galactosyl-sn-glycerol <=> 1,2-Diacyl-3-O-[beta-D-galactosyl-(1->6)-beta-D-galactosyl]-sn-glycerol. 2 1,2-Diacyl-3-beta-D-galactosyl-sn-glycerol <=> 1,2-Diacyl-3-O-[beta-D-galactosyl-(1->6)-beta-D-galactosyl]-sn-glycerol + 1,2-Diacyl-sn-glycerol (R04472, EC 2.4.1.184). Catalysed by galactolipid galactosyltransferase: 120011725.
* (6E)-8-Hydroxygeraniol <=> (6E)-8-Oxogeranial. (6E)-8-Hydroxygeraniol + 2 NADP+ <=> (6E)-8-Oxogeranial + 2 NADPH + 2 H+ (R08499, EC 1.1.1.324). Catalysed by 8-hydroxygeraniol dehydrogenase: 119986839, 119995270, 119998191, 119999099, 120012309.
* delta-Carotene <=> epsilon-Carotene (R07840, EC 5.5.1.18). Catalysed by lycopene epsilon-cyclase: 119995954.
* 3-(Methylthio)propanoate <=> 1,2-Dihydroxy-5-(methylthio)pent-1-en-3-one. 1,2-Dihydroxy-5-(methylthio)pent-1-en-3-one + Oxygen <=> 3-(Methylthio)propanoate + Formate + CO (R07363, EC 1.13.11.53). Catalysed by 1,2-dihydroxy-3-keto-5-methylthiopentene dioxygenase: 119983867, 119997194, 120014466.
* Pelargonidin <=> Pelargonidin 3-O-glucoside + UDP. Pelargonidin + UDP-glucose <=> Pelargonidin 3-O-glucoside + UDP (R06534, EC 2.4.1.115). Catalysed by anthocyanidin 3-O-glucosyltransferase: 119995922.
* Lactosylceramide <=> Globotriaosylceramide. H2O + Globotriaosylceramide <=> D-Galactose + Lactosylceramide (R05961, EC 3.2.1.22). Catalysed by alpha-galactosidase: 119985404, 120012523.
* Globotriaosylceramide <=> Globoside. H2O + Globoside <=> N-Acetyl-D-galactosamine + Globotriaosylceramide (R05963, EC 3.2.1.52). Catalysed by hexosaminidase: 119981008, 120007841, 120012168, 120013634, 120014388.
* Globoside <=> IV4-alpha-Gal-Gb4Cer. UDP-D-galactose + Globoside <=> UDP + IV4-alpha-Gal-Gb4Cer (R11376, EC 2.4.1.228). Catalysed by lactosylceramide 4-alpha-galactosyltransferase: 119988360.
* NORint <=> NOR2 antigen. UDP-D-galactose + NORint <=> UDP + NOR2 antigen (R11377, EC 2.4.1.228). Catalysed by lactosylceramide 4-alpha-galactosyltransferase: 119988360.
* GM2 <=> GM1. GM1 + H2O <=> GM2 + D-Galactose (R06010, EC 3.2.1.23). Catalysed by beta-galactosidase: 120013285.
* GM3 <=> GM2. GM2 + H2O <=> GM3 + N-Acetyl-D-galactosamine (R06004, EC 3.2.1.52). Catalysed by hexosaminidase: 119981008, 120007841, 120012168, 120013634, 120014388.
* Pectate <=> D-Galacturonate. Pectate + H2O <=> D-Galacturonate + Pectate (R01982, EC 3.2.1.15, 3.2.1.67). Catalysed by polygalacturonase: 119995349, 120005440, 120006669, 120006872, 120007269, 120011196; galacturan 1,4-alpha-galacturonidase: 119990943, 119995656, 120012680, 120012682, 120014397.
* Pectate <=> 4-(4-Deoxy-alpha-D-gluc-4-enuronosyl)-D-galacturonate. Pectate <=> 4-(4-Deoxy-alpha-D-gluc-4-enuronosyl)-D-galacturonate + Pectate (R02361, EC 4.2.2.2). Catalysed by pectate lyase: 119980062, 119985056, 119985302, 119988638, 119999119, 120000865, 120004905, 120005317, 120016763.
* Phosphatidylethanolamine <=> Phosphatidate. Phosphatidylethanolamine + H2O <=> Ethanolamine + Phosphatidate (R02051, EC 3.1.4.4). Catalysed by phospholipase D1/2: 119980407, 119982174, 119982442, 119987020, 119996426, 119999914, 120000228, 120008868, 120010325, 120010960, 120011809, 120015080; phospholipase D3/4: 119997935.
* Phosphatidylglycerophosphate <=> Phosphatidylglycerol. Phosphatidylglycerophosphate + H2O <=> Phosphatidylglycerol + Orthophosphate (R02029, EC 3.1.3.27). Catalysed by phosphatidylglycerophosphatase: 119982052.
* CDP-diacylglycerol + Phosphatidylglycerol <=> Cardiolipin. Phosphatidylglycerol + CDP-diacylglycerol <=> Cardiolipin + CMP (R02030, EC 2.7.8.41). Catalysed by cardiolipin synthase (CMP-forming): 119988358.
* D-Glucose 6-phosphate <=> D-Glucose. ATP + D-Glucose <=> ADP + D-Glucose 6-phosphate (R00299, EC 2.7.1.1). Catalysed by hexokinase: 119986101, 119997707, 120004031, 120005880, 120007649, 120008893, 120010289, 120012324.
* D-Glucose 6-phosphate <=> D-Fructose 6-phosphate (R00771, EC 5.3.1.9). Catalysed by glucose-6-phosphate isomerase: 120000782.
* D-Glucose 6-phosphate <=> 1D-myo-Inositol 3-phosphate (R07324, EC 5.5.1.4). Catalysed by myo-inositol-1-phosphate synthase: 119998214.
* Lactosylceramide <=> Glucosylceramide. Lactosylceramide + H2O <=> Glucosylceramide + D-Galactose (R03355, EC 3.2.1.23). Catalysed by beta-galactosidase: 119988911; beta-galactosidase: 120013285.
* Lactosylceramide sulfate <=> Gangliotriaosylceramide-II3 sulfate. Gangliotriaosylceramide-II3 sulfate + H2O <=> Lactosylceramide sulfate + N-Acetyl-D-galactosamine (R12963, EC 3.2.1.52). Catalysed by hexosaminidase: 119981008, 120007841, 120012168, 120013634, 120014388.
* Glutathione <=> Cys-Gly. Glutathione + H2O <=> Cys-Gly + L-Glutamate (R00494, EC 3.4.19.13). Catalysed by gamma-glutamyltranspeptidase / glutathione hydrolase / leukotriene-C4 hydrolase: 119987646, 119993863.
* Cys-Gly <=> Glycine + L-Cysteine. Cys-Gly + H2O <=> L-Cysteine + Glycine (R00899, EC 3.4.11.1, 3.4.11.2). Catalysed by leucyl aminopeptidase: 119997435; aminopeptidase N: 119987213, 120016068.
* Glutathione <=> (5-L-Glutamyl)-L-amino acid. Glutathione + L-Amino acid <=> Cys-Gly + (5-L-Glutamyl)-L-amino acid (R01262, EC 2.3.2.2). Catalysed by gamma-glutamyltranspeptidase / glutathione hydrolase / leukotriene-C4 hydrolase: 119987646, 119993863.
* (5-L-Glutamyl)-L-amino acid <=> 5-Oxoproline. (5-L-Glutamyl)-L-amino acid <=> 5-Oxoproline + L-Amino acid (R03749, EC 4.3.2.9). Catalysed by gamma-glutamylcyclotransferase, plant: 119996263, 120006465, 120010594.
* Glutathione <=> R-S-Glutathione. RX + Glutathione <=> Halide + R-S-Glutathione (R03522, EC 2.5.1.18). Catalysed by glutathione S-transferase: 119979783, 119979792, 119981489, 119982304, 119982306, 119982427, 119982428, 119982523, 119982559, 119982564, 119982746, 119983078, 119983079, 119983348, 119984174, 119986532, 119986858, 119987030, 119987202, 119987230, 119987741, 119987750, 119991530, 119998814, 119999405, 119999406, 119999407, 120001106, 120003490, 120003491, 120004309, 120004365, 120004366, 120004367, 120004368, 120004384, 120007176, 120007313, 120010217, 120010218, 120011667, 120012216, 120012619, 120013828; glutathione dehydrogenase/transferase: 119980794, 119989506, 119989527, 120012094.
* R-S-Glutathione <=> R-S-Cysteinylglycine. R-S-Glutathione + H2O <=> R-S-Cysteinylglycine + L-Glutamate (R03916, EC 2.3.2.2). Catalysed by gamma-glutamyltranspeptidase / glutathione hydrolase / leukotriene-C4 hydrolase: 119987646, 119993863.
* R-S-Cysteinylglycine <=> S-Substituted L-cysteine. R-S-Cysteinylglycine + H2O <=> S-Substituted L-cysteine + Glycine (R04951, EC 3.4.11.1, 3.4.11.2). Catalysed by leucyl aminopeptidase: 119997435; aminopeptidase N: 119987213, 120016068.
* Glutathione disulfide <=> Glutathione. 2 Glutathione + NADP+ <=> Glutathione disulfide + NADPH + H+ (R00115, EC 1.8.1.7). Catalysed by glutathione reductase (NADPH): 119998486, 120007672, 120014370.
* Glutathione disulfide <=> Glutathione. Hydrogen peroxide + 2 Glutathione <=> Glutathione disulfide + 2 H2O (R00274, EC 1.11.1.9). Catalysed by glutathione peroxidase: 119980989, 119985513, 119986618, 119986636, 119987221, 119997232, 120003446, 120005177.
* Glutathione disulfide <=> Glutathione. 2 Glutathione + ROOH <=> Glutathione disulfide + H2O + ROH (R12578, EC 1.11.1.27). Catalysed by peroxiredoxin 6: 120015686.
* Paragloboside <=> IV4Gala-nLc4-Cer. UDP-D-galactose + Paragloboside <=> UDP + IV4Gala-nLc4-Cer (R11375, EC 2.4.1.228). Catalysed by lactosylceramide 4-alpha-galactosyltransferase: 119988360.
* Dolichyl diphosphate <=> Dolichyl phosphate. Dolichyl diphosphate + H2O <=> Dolichyl phosphate + Orthophosphate (R01004, EC 3.6.1.43). Catalysed by dolichyldiphosphatase: 119995092.
* Peptide <=> L-Proline. Peptide + H2O <=> L-Proline + Peptide (R00135, EC 3.4.11.5). Catalysed by proline iminopeptidase: 119982729.
* Pyridoxal <=> Pyridoxal phosphate. Pyridoxal phosphate + H2O <=> Pyridoxal + Orthophosphate (R00173, EC 3.1.3.74). Catalysed by pyridoxal phosphate phosphatase PHOSPHO2: 119993095, 119997619, 120001562, 120001702.
* P1,P3-Bis(5'-adenosyl) triphosphate <=> ADP. P1,P3-Bis(5'-adenosyl) triphosphate + H2O <=> ADP + AMP (R00187, EC 3.6.1.29). Catalysed by bis(5'-adenosyl)-triphosphatase: 119992866.
* L-Asparagine <=> L-Aspartate. L-Asparagine + H2O <=> L-Aspartate + Ammonia (R00485, EC 3.5.1.1). Catalysed by L-asparaginase / beta-aspartyl-peptidase: 119987104, 120009579.
* Formamide <=> Ammonia. Formamide + H2O <=> Formate + Ammonia (R00524, EC 3.5.1.49). Catalysed by formamidase: 120015530.
* L-Asparagine <=> L-Aspartate. ATP + L-Aspartate + L-Glutamine + H2O <=> AMP + Diphosphate + L-Asparagine + L-Glutamate (R00578, EC 6.3.5.4). Catalysed by asparagine synthase (glutamine-hydrolysing): 120002842, 120012916, 120015629.
* ITP <=> IDP. ITP + H2O <=> IDP + Orthophosphate (R00719, EC 3.6.1.5). Catalysed by apyrase: 120001959, 120002713, 120008883; apyrase: 119993852, 119997726.
* IDP <=> IMP. IDP + H2O <=> IMP + Orthophosphate (R00961, EC 3.6.1.5). Catalysed by apyrase: 120001959, 120002713, 120008883; apyrase: 119993852, 119997726.
* ITP <=> IMP. ITP + H2O <=> IMP + Diphosphate (R00720, EC 3.6.1.66). Catalysed by XTP/dITP diphosphohydrolase: 120007020, 120015186.
* ITP <=> IDP. ATP + IDP <=> ADP + ITP (R00722, EC 2.7.4.6). Catalysed by nucleoside-diphosphate kinase: 119981066, 119981721, 119984076, 119986115, 119987215.
* Ethanol <=> Acetaldehyde. Ethanol + NADP+ <=> Acetaldehyde + NADPH + H+ (R00746, EC 1.1.1.2). Catalysed by alcohol dehydrogenase (NADP+): 119985623, 120011896, 120012954, 120013273, 120013274.
* Ethanol <=> Acetaldehyde. Ethanol + NAD+ <=> Acetaldehyde + NADH + H+ (R00754, EC 1.1.1.1). Catalysed by alcohol dehydrogenase: 119981462, 119981464, 119999872; S-(hydroxymethyl)glutathione dehydrogenase / alcohol dehydrogenase: 119999615, 120006873, 120009086, 120009088, 120009089, 120009090, 120009091, 120009893, 120010359; alcohol dehydrogenase class-P: 119993423, 120012305, 120012434.
* 2-(alpha-Hydroxyethyl)thiamine diphosphate <=> Acetaldehyde. Acetaldehyde + Thiamin diphosphate <=> 2-(alpha-Hydroxyethyl)thiamine diphosphate (R00755, EC 4.1.1.1). Catalysed by pyruvate decarboxylase: 119987540, 119998218.
* Sucrose 6'-phosphate <=> UDP-glucose. UDP-glucose + D-Fructose 6-phosphate <=> UDP + Sucrose 6'-phosphate (R00766, EC 2.4.1.14). Catalysed by sucrose-phosphate synthase: 120011885.
* D-Sorbitol <=> D-Fructose. D-Sorbitol + NAD+ <=> D-Fructose + NADH + H+ (R00875, EC 1.1.1.14). Catalysed by L-iditol 2-dehydrogenase: 119983800, 120004011.
* Dolichyl phosphate D-mannose <=> GDP-mannose + Dolichyl phosphate. GDP-mannose + Dolichyl phosphate <=> GDP + Dolichyl phosphate D-mannose (R01009, EC 2.4.1.83). Catalysed by dolichol-phosphate mannosyltransferase: 120000177, 120009213; dolichol phosphate-mannose biosynthesis regulatory protein: 119987310, 120015927; dolichol-phosphate mannosyltransferase subunit 3: 119990360, 120000227, 120007986.
* D-Ribose <=> D-Ribose 5-phosphate. ATP + D-Ribose <=> ADP + D-Ribose 5-phosphate (R01051, EC 2.7.1.15). Catalysed by ribokinase: 119988265.
* ADP-ribose <=> D-Ribose 5-phosphate. ADP-ribose + H2O <=> AMP + D-Ribose 5-phosphate (R01054, EC 3.6.1.13, 3.6.1.53). Catalysed by manganese-dependent ADP-ribose/CDP-alcohol diphosphatase: 119985279; ADP-ribose/FAD diphosphatase: 119995661, 120012786.
* Nicotinamide-beta-riboside <=> Nicotinamide. Nicotinamide-beta-riboside + H2O <=> Nicotinamide + D-Ribose (R01273, EC 3.2.2.3). Catalysed by uridine nucleosidase: 119995133, 119999036, 120006137.
* 2-Oxosuccinamate <=> Oxaloacetate. 2-Oxosuccinamate + H2O <=> Oxaloacetate + Ammonia (R00348, EC 3.5.1.3). Catalysed by omega-amidase: 119997154, 120006105.
* Acyl-[acyl-carrier protein] <=> trans-2,3-Dehydroacyl-[acyl-carrier protein]. Acyl-[acyl-carrier protein] + NADP+ <=> trans-2,3-Dehydroacyl-[acyl-carrier protein] + NADPH + H+ (R01404, EC 1.3.1.10, 1.3.1.-). Catalysed by enoyl-[acyl-carrier protein] reductase I: 119997361; mitochondrial enoyl-[acyl-carrier protein] reductase / trans-2-enoyl-CoA reductase: 120003034.
* D-Xylose <=> D-Xylulose (R01432, EC 5.3.1.5). Catalysed by xylose isomerase: 119992480, 119996998.
* alpha-D-Xylose 1-phosphate <=> UDP-D-xylose. UTP + alpha-D-Xylose 1-phosphate <=> Diphosphate + UDP-D-xylose (R01471, EC 2.7.7.64). Catalysed by UDP-sugar pyrophosphorylase: 119996987.
* Deoxycytidine <=> dCMP. dCMP + H2O <=> Deoxycytidine + Orthophosphate (R01664, EC 3.1.3.5, 3.1.3.89). Catalysed by 5'/3'-nucleotidase: 119998910, 120001563, 120004592, 120014603; 5'-deoxynucleotidase: 120001425, 120004995.
* Butanoic acid <=> Butanoyl-CoA. ATP + Butanoic acid + CoA <=> AMP + Diphosphate + Butanoyl-CoA (R01176, EC 6.2.1.2). Catalysed by acetate/butyrate---CoA ligase: 119999231.
* Pyridoxal <=> Pyridoxine. Pyridoxine + NADP+ <=> Pyridoxal + NADPH + H+ (R01708, EC 1.1.1.65). Catalysed by pyridoxine 4-dehydrogenase: 120001831.
* (R)-S-Lactoylglutathione <=> (R)-Lactate. (R)-S-Lactoylglutathione + H2O <=> Glutathione + (R)-Lactate (R01736, EC 3.1.2.6). Catalysed by hydroxyacylglutathione hydrolase: 119981396, 119988132, 120014961.
* ADP-ribose <=> alpha-D-Ribose 1-phosphate. ADP-ribose + H2O <=> alpha-D-Ribose 1-phosphate + AMP (R01885, EC 3.6.1.21). Catalysed by ADP-sugar diphosphatase: 119980619.
* D-Glucosamine <=> D-Glucosamine 6-phosphate. ATP + D-Glucosamine <=> ADP + D-Glucosamine 6-phosphate (R01961, EC 2.7.1.1). Catalysed by hexokinase: 119986101, 119997707, 120004031, 120005880, 120007649, 120008893, 120010289, 120012324.
* O-Acetyl-L-homoserine <=> L-Homocysteine. O-Acetyl-L-homoserine + Thiosulfate + Thioredoxin + H+ <=> L-Homocysteine + Sulfite + Thioredoxin disulfide + Acetate (R02026). Catalysed by cystathionine gamma-synthase: 120016145.
* Imidazole-4-acetaldehyde <=> Imidazole-4-acetate. Imidazole-4-acetaldehyde + NAD+ + H2O <=> Imidazole-4-acetate + NADH + H+ (R04065, EC 1.2.1.3). Catalysed by aldehyde dehydrogenase (NAD+): 119994633, 119997415, 119999292, 120001825, 120015868, 120016818, 120017045, 120017105; aldehyde dehydrogenase family 7 member A1: 119984486.
* 5alpha-Pregnane-3,20-dione <=> Progesterone. 5alpha-Pregnane-3,20-dione + NADP+ <=> Progesterone + NADPH + H+ (R02208, EC 1.3.1.22). Catalysed by 3-oxo-5-alpha-steroid 4-dehydrogenase 3 / polyprenol reductase: 119989253.
* Arachidonate <=> Phosphatidylcholine. Phosphatidylcholine + H2O <=> 1-Acyl-sn-glycero-3-phosphocholine + Arachidonate (R01317, EC 3.1.1.4). Catalysed by secretory phospholipase A2: 120006318; TAG lipase / steryl ester hydrolase / phospholipase A2 / LPA acyltransferase: 119995164, 119998351.
* Nicotinamide-beta-riboside <=> Nicotinamide D-ribonucleotide. Nicotinamide D-ribonucleotide + H2O <=> Nicotinamide-beta-riboside + Orthophosphate (R02323, EC 3.1.3.5). Catalysed by 5'/3'-nucleotidase: 119998910, 120001563, 120004592, 120014603.
* Nicotinamide D-ribonucleotide <=> NAD+. NAD+ + H2O <=> AMP + Nicotinamide D-ribonucleotide (R00103, EC 3.6.1.22, 3.6.1.9). Catalysed by ectonucleotide pyrophosphatase/phosphodiesterase family member 1/3: 119993088, 119996780; NAD+ diphosphatase: 119993209, 119996629.
* Nicotinamide D-ribonucleotide <=> NAD+. ATP + Nicotinamide D-ribonucleotide <=> Diphosphate + NAD+ (R00137, EC 2.7.7.1, 2.7.7.18). Catalysed by nicotinamide mononucleotide adenylyltransferase: 119989607.
* Deoxycytidine <=> Deoxyuridine. Deoxycytidine + H2O <=> Deoxyuridine + Ammonia (R02485, EC 3.5.4.5). Catalysed by cytidine deaminase: 119993094, 119997885.
* Deoxyuridine <=> dUMP. ATP + Deoxyuridine <=> ADP + dUMP (R02099, EC 2.7.1.21). Catalysed by thymidine kinase: 119988352, 119990637, 120004815.
* Deoxyuridine <=> dUMP. dUMP + H2O <=> Deoxyuridine + Orthophosphate (R02102, EC 3.1.3.5, 3.1.3.89). Catalysed by 5'/3'-nucleotidase: 119998910, 120001563, 120004592, 120014603; 5'-deoxynucleotidase: 120001425, 120004995.
* (R)-S-Lactoylglutathione <=> Methylglyoxal. (R)-S-Lactoylglutathione <=> Glutathione + Methylglyoxal (R02530, EC 4.4.1.5). Catalysed by lactoylglutathione lyase: 119988473, 119988687, 119988999, 119992559, 119997294, 119997805.
* Prostaglandin F2alpha <=> Prostaglandin E2. Prostaglandin F2alpha + NADP+ <=> Prostaglandin E2 + NADPH + H+ (R02581, EC 1.1.1.184, 1.1.1.189). Catalysed by carbonyl reductase 1: 119980214, 119982707, 119985928, 120004762.
* Prostaglandin E2 <=> Prostaglandin H2. Prostaglandin H2 <=> Prostaglandin E2 (R02265, EC 5.3.99.3). Catalysed by cytosolic prostaglandin-E synthase: 119980076.
* N-Trimethyl-2-aminoethylphosphonate <=> CMP-N-trimethyl-2-aminoethylphosphonate. CTP + N-Trimethyl-2-aminoethylphosphonate <=> Diphosphate + CMP-N-trimethyl-2-aminoethylphosphonate (R02590, EC 2.7.7.15). Catalysed by choline-phosphate cytidylyltransferase: 119988539.
* beta-D-Fructose 2,6-bisphosphate <=> beta-D-Fructose 6-phosphate. beta-D-Fructose 2,6-bisphosphate + H2O <=> beta-D-Fructose 6-phosphate + Orthophosphate (R02731, EC 3.1.3.46). Catalysed by 6-phosphofructo-2-kinase / fructose-2,6-biphosphatase 3: 120002347, 120007403.
* beta-D-Fructose 6-phosphate <=> alpha-D-Glucose 6-phosphate. alpha-D-Glucose 6-phosphate <=> beta-D-Fructose 6-phosphate (R02740, EC 5.3.1.9). Catalysed by glucose-6-phosphate isomerase: 120000782.
* 2-Deoxy-D-ribose 5-phosphate <=> Deoxyribose. 2-Deoxy-D-ribose 5-phosphate + ADP <=> Deoxyribose + ATP (R02750, EC 2.7.1.15). Catalysed by ribokinase: 119988265.
* 3-Oxoacyl-[acyl-carrier protein] <=> (3R)-3-Hydroxyacyl-[acyl-carrier protein]. (3R)-3-Hydroxyacyl-[acyl-carrier protein] + NADP+ <=> 3-Oxoacyl-[acyl-carrier protein] + NADPH + H+ (R02767, EC 1.1.1.100). Catalysed by 3-oxoacyl-[acyl-carrier protein] reductase: 119996036, 120007570, 120017332.
* (3R)-3-Hydroxyacyl-[acyl-carrier protein] <=> trans-2,3-Dehydroacyl-[acyl-carrier protein]. (3R)-3-Hydroxyacyl-[acyl-carrier protein] <=> trans-2,3-Dehydroacyl-[acyl-carrier protein] + H2O (R10208, EC 4.2.1.59). Catalysed by 3-hydroxyacyl-[acyl-carrier-protein] dehydratase: 120003537.
* UDPMurNAc(oyl-L-Ala-D-gamma-Glu-L-Lys-D-Ala-D-Ala) <=> MurAc(oyl-L-Ala-D-gamma-Glu-L-Lys-D-Ala-D-Ala)-diphospho-undecaprenol. UDPMurNAc(oyl-L-Ala-D-gamma-Glu-L-Lys-D-Ala-D-Ala) + di-trans,poly-cis-Undecaprenyl phosphate <=> UMP + MurAc(oyl-L-Ala-D-gamma-Glu-L-Lys-D-Ala-D-Ala)-diphospho-undecaprenol (R05629, EC 2.7.8.13). Catalysed by phospho-N-acetylmuramoyl-pentapeptide-transferase: 119996810.
* MurAc(oyl-L-Ala-D-gamma-Glu-L-Lys-D-Ala-D-Ala)-diphospho-undecaprenol <=> Undecaprenyl-diphospho-N-acetylmuramoyl-(N-acetylglucosamine)-L-alanyl-gamma-D-glutamyl-L-lysyl-D-alanyl-D-alanine. MurAc(oyl-L-Ala-D-gamma-Glu-L-Lys-D-Ala-D-Ala)-diphospho-undecaprenol + UDP-N-acetyl-alpha-D-glucosamine <=> Undecaprenyl-diphospho-N-acetylmuramoyl-(N-acetylglucosamine)-L-alanyl-gamma-D-glutamyl-L-lysyl-D-alanyl-D-alanine + UDP (R05662, EC 2.4.1.227). Catalysed by UDP-N-acetylglucosamine--N-acetylmuramyl-(pentapeptide) pyrophosphoryl-undecaprenol N-acetylglucosamine transferase: 120016857.
* XTP <=> Xanthosine 5'-phosphate. XTP + H2O <=> Xanthosine 5'-phosphate + Diphosphate (R02720, EC 3.6.1.66). Catalysed by XTP/dITP diphosphohydrolase: 120007020, 120015186.
* 3-Mercaptolactate <=> Mercaptopyruvate. 3-Mercaptolactate + NAD+ <=> Mercaptopyruvate + NADH + H+ (R03104, EC 1.1.1.27). Catalysed by L-lactate dehydrogenase: 119980522, 119980605.
* O-Acetyl-L-homoserine <=> L-Cystathionine. O-Acetyl-L-homoserine + L-Cysteine <=> L-Cystathionine + Acetate (R03217, EC 2.5.1.48). Catalysed by cystathionine gamma-synthase: 120016145.
* 4-Trimethylammoniobutanal <=> 4-Trimethylammoniobutanoate. 4-Trimethylammoniobutanal + NAD+ + H2O <=> 4-Trimethylammoniobutanoate + NADH + H+ (R03283, EC 1.2.1.3). Catalysed by aldehyde dehydrogenase (NAD+): 119994633, 119997415, 119999292, 120001825, 120015868, 120016818, 120017045, 120017105; aldehyde dehydrogenase family 7 member A1: 119984486.
